Keratan sulfate degradation in Homo sapiens
Subsystem of blankName (saracardoso/Metabolic_Models), a genome-scale metabolic model of Homo sapiens. It holds 76 reactions and 13 genes.

- H2O + keratan sulfate I → 6-deoxy-L-galactose + keratan sulfate I, degradation product 1 in the extracellular. MAR07373 (EC 3.2.1.51), encoded by FUCA2 or FUCA1. MetaNetX MNXR99685. Closed in the default model.
- H2O + keratan sulfate I → 6-deoxy-L-galactose + keratan sulfate I, degradation product 1 in the lysosome. MAR07375 (EC 3.2.1.51), encoded by FUCA2 or FUCA1. MetaNetX MNXR99685.
- H2O + keratan sulfate I, degradation product 1 → [protein]-L-asparagine + keratan sulfate I, degradation product 2 in the lysosome. MAR07376 (EC 3.5.1.26), encoded by AGA. MetaNetX MNXR100044.
- H2O + keratan sulfate I, degradation product 2 → keratan sulfate I, degradation product 3 + N-acetylglucosamine in the lysosome. MAR07377 (EC 3.2.1.96), encoded by ENGASE. MetaNetX MNXR97921.
- H2O + keratan sulfate I, degradation product 3 → keratan sulfate I, degradation product 4 + N-acetylneuraminate in the lysosome. MAR07378 (EC 3.1.6.4, 3.2.1.18, 3.2.1.23, 3.4.16.5), encoded by CTSA and GALNS and GLB1 and NEU1. MetaNetX MNXR104386.
- H2O + keratan sulfate I, degradation product 4 → H+ + keratan sulfate I, degradation product 5 + sulfate in the lysosome. MAR07379 (EC 3.1.6.4, 3.2.1.18, 3.2.1.23, 3.4.16.5), encoded by CTSA and GALNS and GLB1 and NEU1. MetaNetX MNXR104209.
- 2 H2O + keratan sulfate I, degradation product 5 → 2 galactose + keratan sulfate I, degradation product 6 in the lysosome. MAR07380 (EC 3.1.6.4, 3.2.1.18, 3.2.1.23, 3.4.16.5), encoded by CTSA and GALNS and GLB1 and NEU1. MetaNetX MNXR99946.
- H2O + keratan sulfate I, degradation product 6 → H+ + keratan sulfate I, degradation product 7 + sulfate in the lysosome. MAR07381 (EC 3.1.6.14), encoded by GNS. MetaNetX MNXR104210.
- 2 H2O + keratan sulfate I, degradation product 7 → keratan sulfate I, degradation product 8 + 2 N-acetylglucosamine in the lysosome. MAR07383 (EC 3.2.1.52), encoded by HEXB or HEXD or HEXA. MetaNetX MNXR101809.
- H2O + keratan sulfate I, degradation product 8 → galactose + keratan sulfate I, degradation product 9 in the lysosome. MAR07384 (EC 3.1.6.4, 3.2.1.18, 3.2.1.23, 3.4.16.5), encoded by CTSA and GALNS and GLB1 and NEU1. MetaNetX MNXR99947.
- H2O + keratan sulfate I, degradation product 9 → H+ + keratan sulfate I, degradation product 10 + sulfate in the lysosome. MAR07385 (EC 3.1.6.14), encoded by GNS. MetaNetX MNXR104211.
- H2O + keratan sulfate I, degradation product 10 → keratan sulfate I, degradation product 11 + N-acetylglucosamine in the lysosome. MAR07386 (EC 3.2.1.52), encoded by HEXB or HEXD or HEXA. MetaNetX MNXR101810.
- H2O + keratan sulfate I, degradation product 11 → galactose + keratan sulfate I, degradation product 12 in the lysosome. MAR07388 (EC 3.1.6.4, 3.2.1.18, 3.2.1.23, 3.4.16.5), encoded by CTSA and GALNS and GLB1 and NEU1. MetaNetX MNXR99948.
- H2O + keratan sulfate I, degradation product 12 → H+ + keratan sulfate I, degradation product 13 + sulfate in the lysosome. MAR07389 (EC 3.1.6.14), encoded by GNS. MetaNetX MNXR104212.
- H2O + keratan sulfate I, degradation product 13 → keratan sulfate I, degradation product 14 + N-acetylglucosamine in the lysosome. MAR07390 (EC 3.2.1.52), encoded by HEXB or HEXD or HEXA. MetaNetX MNXR101811.
- H2O + keratan sulfate I, degradation product 14 → galactose + keratan sulfate I, degradation product 15 in the lysosome. MAR07392 (EC 3.1.6.4, 3.2.1.18, 3.2.1.23, 3.4.16.5), encoded by CTSA and GALNS and GLB1 and NEU1. MetaNetX MNXR99949.
- H2O + keratan sulfate I, degradation product 15 → H+ + keratan sulfate I, degradation product 16 + sulfate in the lysosome. MAR07393 (EC 3.1.6.14), encoded by GNS. MetaNetX MNXR104213.
- H2O + keratan sulfate I, degradation product 16 → keratan sulfate I, degradation product 17 + N-acetylglucosamine in the lysosome. MAR07394 (EC 3.2.1.52), encoded by HEXB or HEXD or HEXA. MetaNetX MNXR101812.
- H2O + keratan sulfate I, degradation product 17 → galactose + keratan sulfate I, degradation product 18 in the lysosome. MAR07396 (EC 3.1.6.4, 3.2.1.18, 3.2.1.23, 3.4.16.5), encoded by CTSA and GALNS and GLB1 and NEU1. MetaNetX MNXR99950.
- H2O + keratan sulfate I, degradation product 18 → H+ + keratan sulfate I, degradation product 19 + sulfate in the lysosome. MAR07397 (EC 3.1.6.14), encoded by GNS. MetaNetX MNXR104214.
- H2O + keratan sulfate I, degradation product 19 → keratan sulfate I, degradation product 20 + N-acetylglucosamine in the lysosome. MAR07399 (EC 3.2.1.52), encoded by HEXB or HEXD or HEXA. MetaNetX MNXR101813.
- H2O + keratan sulfate I, degradation product 20 → galactose + keratan sulfate I, degradation product 21 in the lysosome. MAR07400 (EC 3.1.6.4, 3.2.1.18, 3.2.1.23, 3.4.16.5), encoded by CTSA and GALNS and GLB1 and NEU1. MetaNetX MNXR99951.
- H2O + keratan sulfate I, degradation product 21 → H+ + keratan sulfate I, degradation product 22 + sulfate in the lysosome. MAR07401 (EC 3.1.6.14), encoded by GNS. MetaNetX MNXR104215.
- H2O + keratan sulfate I, degradation product 22 → keratan sulfate I, degradation product 23 + N-acetylglucosamine in the lysosome. MAR07402 (EC 3.2.1.52), encoded by HEXB or HEXD or HEXA. MetaNetX MNXR101814.
- H2O + keratan sulfate I, degradation product 23 → galactose + keratan sulfate I, degradation product 24 in the lysosome. MAR07404 (EC 3.1.6.4, 3.2.1.18, 3.2.1.23, 3.4.16.5), encoded by CTSA and GALNS and GLB1 and NEU1. MetaNetX MNXR99952.
- H2O + keratan sulfate I, degradation product 24 → H+ + keratan sulfate I, degradation product 25 + sulfate in the lysosome. MAR07405 (EC 3.1.6.14), encoded by GNS. MetaNetX MNXR104216.
- H2O + keratan sulfate I, degradation product 25 → keratan sulfate I, degradation product 26 + N-acetylglucosamine in the lysosome. MAR07406 (EC 3.2.1.52), encoded by HEXB or HEXD or HEXA. MetaNetX MNXR101815.
- H2O + keratan sulfate I, degradation product 26 → galactose + keratan sulfate I, degradation product 27 in the lysosome. MAR07408 (EC 3.1.6.4, 3.2.1.18, 3.2.1.23, 3.4.16.5), encoded by CTSA and GALNS and GLB1 and NEU1. MetaNetX MNXR99934.
- H2O + keratan sulfate I, degradation product 27 → H+ + keratan sulfate I, degradation product 28 + sulfate in the lysosome. MAR07409 (EC 3.1.6.14), encoded by GNS. MetaNetX MNXR104217.
- H2O + keratan sulfate I, degradation product 28 → keratan sulfate I, degradation product 29 + N-acetylglucosamine in the lysosome. MAR07410 (EC 3.2.1.52), encoded by HEXB or HEXD or HEXA. MetaNetX MNXR101816.
- H2O + keratan sulfate I, degradation product 29 → galactose + keratan sulfate I, degradation product 30 in the lysosome. MAR07412 (EC 3.1.6.4, 3.2.1.18, 3.2.1.23, 3.4.16.5), encoded by CTSA and GALNS and GLB1 and NEU1. MetaNetX MNXR99935.
- H2O + keratan sulfate I, degradation product 30 → H+ + keratan sulfate I, degradation product 31 + sulfate in the lysosome. MAR07413 (EC 3.1.6.14), encoded by GNS. MetaNetX MNXR104218.
- H2O + keratan sulfate I, degradation product 31 → keratan sulfate I, degradation product 32 + N-acetylglucosamine in the lysosome. MAR07414 (EC 3.2.1.52), encoded by HEXB or HEXD or HEXA. MetaNetX MNXR101817.
- H2O + keratan sulfate I, degradation product 32 → galactose + keratan sulfate I, degradation product 33 in the lysosome. MAR07416 (EC 3.1.6.4, 3.2.1.18, 3.2.1.23, 3.4.16.5), encoded by CTSA and GALNS and GLB1 and NEU1. MetaNetX MNXR99936.
- H2O + keratan sulfate I, degradation product 33 → H+ + keratan sulfate I, degradation product 34 + sulfate in the lysosome. MAR07417 (EC 3.1.6.14), encoded by GNS. MetaNetX MNXR104220.
- H2O + keratan sulfate I, degradation product 34 → keratan sulfate I, degradation product 35 + N-acetylglucosamine in the lysosome. MAR07419 (EC 3.2.1.52), encoded by HEXB or HEXD or HEXA. MetaNetX MNXR101818.
- H2O + keratan sulfate I, degradation product 35 → galactose + keratan sulfate I, degradation product 36 in the lysosome. MAR07420 (EC 3.1.6.4, 3.2.1.18, 3.2.1.23, 3.4.16.5), encoded by CTSA and GALNS and GLB1 and NEU1. MetaNetX MNXR99937.
- H2O + keratan sulfate I, degradation product 36 → H+ + keratan sulfate I, degradation product 37 + sulfate in the lysosome. MAR07421 (EC 3.1.6.14), encoded by GNS. MetaNetX MNXR104221.
- H2O + keratan sulfate I, degradation product 37 → keratan sulfate I, degradation product 38 + N-acetylglucosamine in the lysosome. MAR07422 (EC 3.2.1.52), encoded by HEXB or HEXD or HEXA. MetaNetX MNXR101820.
- H2O + keratan sulfate I, degradation product 38 → galactose + keratan sulfate I, degradation product 39 in the lysosome. MAR07424 (EC 3.1.6.4, 3.2.1.18, 3.2.1.23, 3.4.16.5), encoded by CTSA and GALNS and GLB1 and NEU1. MetaNetX MNXR99938.
- H2O + keratan sulfate I, degradation product 39 → keratan sulfate I, degradation product 40 + N-acetylglucosamine in the lysosome. MAR07425 (EC 3.2.1.52), encoded by HEXB or HEXD or HEXA. MetaNetX MNXR101821.
- H2O + keratan sulfate I, degradation product 40 → galactose + keratan sulfate I, degradation product 41 in the lysosome. MAR07426 (EC 3.1.6.4, 3.2.1.18, 3.2.1.23, 3.4.16.5), encoded by CTSA and GALNS and GLB1 and NEU1. MetaNetX MNXR99939.
- H2O + keratan sulfate I, degradation product 41 → (alpha-D-mannosyl)2-beta-D-mannosyl-N-acetylglucosamine + N-acetylglucosamine in the lysosome. MAR07427 (EC 3.2.1.52), encoded by HEXB or HEXD or HEXA. MetaNetX MNXR101822.
- 2 H2O + keratan sulfate I, degradation product 36 → H+ + keratan sulfate I, degradation product 38 + N-acetylglucosamine + sulfate in the lysosome. MAR07423 (EC 3.2.1.52), encoded by HEXB or HEXD or HEXA. MetaNetX MNXR101845. Closed in the default model.
- 2 H2O + keratan sulfate I, degradation product 33 → H+ + keratan sulfate I, degradation product 35 + N-acetylglucosamine + sulfate in the lysosome. MAR07418 (EC 3.2.1.52), encoded by HEXB or HEXD or HEXA. MetaNetX MNXR101844. Closed in the default model.
- 2 H2O + keratan sulfate I, degradation product 30 → H+ + keratan sulfate I, degradation product 32 + N-acetylglucosamine + sulfate in the lysosome. MAR07415 (EC 3.2.1.52), encoded by HEXB or HEXD or HEXA. MetaNetX MNXR101843. Closed in the default model.
- 2 H2O + keratan sulfate I, degradation product 27 → H+ + keratan sulfate I, degradation product 29 + N-acetylglucosamine + sulfate in the lysosome. MAR07411 (EC 3.2.1.52), encoded by HEXB or HEXD or HEXA. MetaNetX MNXR101842. Closed in the default model.
- 2 H2O + keratan sulfate I, degradation product 24 → H+ + keratan sulfate I, degradation product 26 + N-acetylglucosamine + sulfate in the lysosome. MAR07407 (EC 3.2.1.52), encoded by HEXB or HEXD or HEXA. MetaNetX MNXR101841. Closed in the default model.
- 2 H2O + keratan sulfate I, degradation product 21 → H+ + keratan sulfate I, degradation product 23 + N-acetylglucosamine + sulfate in the lysosome. MAR07403 (EC 3.2.1.52), encoded by HEXB or HEXD or HEXA. MetaNetX MNXR101840. Closed in the default model.
- 2 H2O + keratan sulfate I, degradation product 18 → H+ + keratan sulfate I, degradation product 20 + N-acetylglucosamine + sulfate in the lysosome. MAR07398 (EC 3.2.1.52), encoded by HEXB or HEXD or HEXA. MetaNetX MNXR101839. Closed in the default model.
- 2 H2O + keratan sulfate I, degradation product 15 → H+ + keratan sulfate I, degradation product 17 + N-acetylglucosamine + sulfate in the lysosome. MAR07395 (EC 3.2.1.52), encoded by HEXB or HEXD or HEXA. MetaNetX MNXR101838. Closed in the default model.
- 2 H2O + keratan sulfate I, degradation product 12 → H+ + keratan sulfate I, degradation product 14 + N-acetylglucosamine + sulfate in the lysosome. MAR07391 (EC 3.2.1.52), encoded by HEXB or HEXD or HEXA. MetaNetX MNXR101837. Closed in the default model.
- 2 H2O + keratan sulfate I, degradation product 9 → H+ + keratan sulfate I, degradation product 11 + N-acetylglucosamine + sulfate in the lysosome. MAR07387 (EC 3.2.1.52), encoded by HEXB or HEXD or HEXA. MetaNetX MNXR101836. Closed in the default model.
- 3 H2O + keratan sulfate I, degradation product 6 → H+ + keratan sulfate I, degradation product 8 + 2 N-acetylglucosamine + sulfate in the lysosome. MAR07382 (EC 3.2.1.52), encoded by HEXB or HEXD or HEXA. MetaNetX MNXR101857. Closed in the default model.
- H2O + keratan sulfate II (core 2-linked) → keratan sulfate II (core 2-linked), degradation product 1 + N-acetylneuraminate in the lysosome. MAR07455 (EC 3.1.6.4, 3.2.1.18, 3.2.1.23, 3.4.16.5), encoded by CTSA and GALNS and GLB1 and NEU1. MetaNetX MNXR104387.
- H2O + keratan sulfate II (core 2-linked), degradation product 1 → H+ + keratan sulfate II (core 2-linked), degradation product 2 + sulfate in the lysosome. MAR07456 (EC 3.1.6.4, 3.2.1.18, 3.2.1.23, 3.4.16.5), encoded by CTSA and GALNS and GLB1 and NEU1. MetaNetX MNXR104222.
- 2 H2O + keratan sulfate II (core 2-linked), degradation product 2 → 2 galactose + keratan sulfate II (core 2-linked), degradation product 3 in the lysosome. MAR07457 (EC 3.1.6.4, 3.2.1.18, 3.2.1.23, 3.4.16.5), encoded by CTSA and GALNS and GLB1 and NEU1. MetaNetX MNXR99940.
- H2O + keratan sulfate II (core 2-linked), degradation product 3 → H+ + keratan sulfate II (core 2-linked), degradation product 4 + sulfate in the lysosome. MAR07458 (EC 3.1.6.14), encoded by GNS. MetaNetX MNXR104223.
- H2O + keratan sulfate II (core 2-linked), degradation product 4 → keratan sulfate II (core 2-linked), degradation product 5 + N-acetylglucosamine in the lysosome. MAR07460 (EC 3.2.1.52), encoded by HEXB or HEXD or HEXA. MetaNetX MNXR101823.
- H2O + keratan sulfate II (core 2-linked), degradation product 5 → galactose + keratan sulfate II (core 2-linked), degradation product 6 in the lysosome. MAR07461 (EC 3.1.6.4, 3.2.1.18, 3.2.1.23, 3.4.16.5), encoded by CTSA and GALNS and GLB1 and NEU1. MetaNetX MNXR99941.
- 2 H2O + keratan sulfate II (core 2-linked), degradation product 6 → H+ + keratan sulfate II (core 2-linked), degradation product 8 + N-acetylglucosamine + sulfate in the lysosome. MAR07462 (EC 3.2.1.52), encoded by HEXB or HEXD or HEXA. MetaNetX MNXR101848.
- H2O + keratan sulfate II (core 2-linked), degradation product 8 → galactose + keratan sulfate II (core 2-linked), degradation product 9 in the lysosome. MAR07465 (EC 3.1.6.4, 3.2.1.18, 3.2.1.23, 3.4.16.5), encoded by CTSA and GALNS and GLB1 and NEU1. MetaNetX MNXR99942.
- H2O + keratan sulfate II (core 2-linked), degradation product 9 → F1alpha + N-acetylglucosamine in the lysosome. MAR07466 (EC 3.2.1.52), encoded by HEXB or HEXD or HEXA. MetaNetX MNXR101825.
- F1alpha + H2O → core 6 + galactose in the lysosome. MAR07467 (EC 3.1.6.4, 3.2.1.18, 3.2.1.23, 3.4.16.5), encoded by CTSA and GALNS and GLB1 and NEU1. MetaNetX MNXR99943.
- core 6 + H2O → N-acetylglucosamine + Tn-antigen in the lysosome. MAR07468, no gene assigned. MetaNetX MNXR101903.
- H+ + Tn-antigen + UDP → [protein]-L-serine + UDP-N-acetyl-D-galactosamine in the lysosome. MAR07469 (EC 3.2.1.49), encoded by NAGA. MetaNetX MNXR100001.
- H+ + Tn-antigen + UDP → UDP-N-acetyl-D-galactosamine + Protein-Linked Serine Or Threonine Residue (O-Glycosylation Site) in the lysosome. N-Acetylgalactosaminidase, Alpha- (EC 3.2.1.49), encoded by NAGA. PMID 2174888, 2551294. MetaNetX MNXR100001.
- H2O + keratan sulfate II (core 2-linked), degradation product 6 → H+ + keratan sulfate II (core 2-linked), degradation product 7 + sulfate in the lysosome. MAR07463 (EC 3.1.6.14), encoded by GNS. MetaNetX MNXR104224.
- H2O + keratan sulfate II (core 2-linked), degradation product 7 → keratan sulfate II (core 2-linked), degradation product 8 + N-acetylglucosamine in the lysosome. MAR07464 (EC 3.2.1.52), encoded by HEXB or HEXD or HEXA. MetaNetX MNXR101824.
- 2 H2O + keratan sulfate II (core 2-linked), degradation product 3 → H+ + keratan sulfate II (core 2-linked), degradation product 5 + N-acetylglucosamine + sulfate in the lysosome. MAR07459 (EC 3.2.1.52), encoded by HEXB or HEXD or HEXA. MetaNetX MNXR101847. Closed in the default model.
- H2O + keratan sulfate II (core 4-linked) → keratan sulfate II (core 4-linked), degradation product 1 + N-acetylneuraminate in the lysosome. MAR07484 (EC 3.1.6.4, 3.2.1.18, 3.2.1.23, 3.4.16.5), encoded by CTSA and GALNS and GLB1 and NEU1. MetaNetX MNXR104388.
- H2O + keratan sulfate II (core 4-linked), degradation product 1 → H+ + keratan sulfate II (core 4-linked), degradation product 2 + sulfate in the lysosome. MAR07485 (EC 3.1.6.4, 3.2.1.18, 3.2.1.23, 3.4.16.5), encoded by CTSA and GALNS and GLB1 and NEU1. MetaNetX MNXR104225.
- 2 H2O + keratan sulfate II (core 4-linked), degradation product 2 → 2 galactose + keratan sulfate II (core 4-linked), degradation product 3 in the lysosome. MAR07486 (EC 3.1.6.4, 3.2.1.18, 3.2.1.23, 3.4.16.5), encoded by CTSA and GALNS and GLB1 and NEU1. MetaNetX MNXR99945.
- H2O + keratan sulfate II (core 4-linked), degradation product 3 → H+ + keratan sulfate II (core 4-linked), degradation product 4 + sulfate in the lysosome. MAR07487 (EC 3.1.6.14), encoded by GNS. MetaNetX MNXR104226.
- 2 H2O + keratan sulfate II (core 4-linked), degradation product 4 → keratan sulfate II (core 2-linked), degradation product 5 + 2 N-acetylglucosamine in the lysosome. MAR07489 (EC 3.2.1.52), encoded by HEXB or HEXD or HEXA. MetaNetX MNXR101826.
- 3 H2O + keratan sulfate II (core 4-linked), degradation product 3 → H+ + keratan sulfate II (core 2-linked), degradation product 5 + 2 N-acetylglucosamine + sulfate in the lysosome. MAR07488 (EC 3.2.1.52), encoded by HEXB or HEXD or HEXA. MetaNetX MNXR101849. Closed in the default model.